A KEGG organism pathway
Organism: Streptococcus pyogenes Alab49 (serotype M53) (Prokaryotes > Bacteria > Bacilli > Streptococcus)
The steps and any description are KEGG's general ones. This genome's genes are matched to them by orthology.

Reaction sequence 1
1. 5-Phospho-alpha-D-ribose 1-diphosphate + L-Glutamine => 5-Phosphoribosylamine. 5-Phosphoribosylamine + Diphosphate + L-Glutamate <=> L-Glutamine + 5-Phospho-alpha-D-ribose 1-diphosphate + H2O (R01072, EC 2.4.2.14). Catalysed by amidophosphoribosyltransferase: purF (SPYALAB49_000053).
2. 5-Phosphoribosylamine => 5'-Phosphoribosylglycinamide. ATP + 5-Phosphoribosylamine + Glycine <=> ADP + Orthophosphate + 5'-Phosphoribosylglycinamide (R04144, EC 6.3.4.13). Catalysed by phosphoribosylamine---glycine ligase: purD (SPYALAB49_000058).
3. 5'-Phosphoribosylglycinamide => 5'-Phosphoribosyl-N-formylglycinamide. 10-Formyltetrahydrofolate + 5'-Phosphoribosylglycinamide <=> Tetrahydrofolate + 5'-Phosphoribosyl-N-formylglycinamide (R04325, EC 2.1.2.2). Catalysed by phosphoribosylglycinamide formyltransferase 1: purN (SPYALAB49_000055).
4. 5'-Phosphoribosyl-N-formylglycinamide => 2-(Formamido)-N1-(5'-phosphoribosyl)acetamidine. ATP + 5'-Phosphoribosyl-N-formylglycinamide + L-Glutamine + H2O <=> ADP + Orthophosphate + 2-(Formamido)-N1-(5'-phosphoribosyl)acetamidine + L-Glutamate (R04463, EC 6.3.5.3). Catalysed by phosphoribosylformylglycinamidine synthase: SPYALAB49_000052.
5. 2-(Formamido)-N1-(5'-phosphoribosyl)acetamidine => Aminoimidazole ribotide. ATP + 2-(Formamido)-N1-(5'-phosphoribosyl)acetamidine <=> ADP + Orthophosphate + Aminoimidazole ribotide (R04208, EC 6.3.3.1). Catalysed by phosphoribosylformylglycinamidine cyclo-ligase: purM (SPYALAB49_000054).
6. Aminoimidazole ribotide => 5-Carboxyamino-1-(5-phospho-D-ribosyl)imidazole. ATP + Aminoimidazole ribotide + HCO3- <=> ADP + Orthophosphate + 5-Carboxyamino-1-(5-phospho-D-ribosyl)imidazole (R07404, EC 6.3.4.18). Catalysed by 5-(carboxyamino)imidazole ribonucleotide synthase: purK (SPYALAB49_000060).
7. 5-Carboxyamino-1-(5-phospho-D-ribosyl)imidazole <=> 1-(5-Phospho-D-ribosyl)-5-amino-4-imidazolecarboxylate (R07405, EC 5.4.99.18). Catalysed by 5-(carboxyamino)imidazole ribonucleotide mutase: purE (SPYALAB49_000059).
8. 1-(5-Phospho-D-ribosyl)-5-amino-4-imidazolecarboxylate <=> 1-(5'-Phosphoribosyl)-5-amino-4-(N-succinocarboxamide)-imidazole. ATP + 1-(5-Phospho-D-ribosyl)-5-amino-4-imidazolecarboxylate + L-Aspartate <=> ADP + Orthophosphate + 1-(5'-Phosphoribosyl)-5-amino-4-(N-succinocarboxamide)-imidazole (R04591, EC 6.3.2.6). Catalysed by phosphoribosylaminoimidazole-succinocarboxamide synthase: purC (SPYALAB49_000051).
9. 1-(5'-Phosphoribosyl)-5-amino-4-(N-succinocarboxamide)-imidazole <=> 1-(5'-Phosphoribosyl)-5-amino-4-imidazolecarboxamide. 1-(5'-Phosphoribosyl)-5-amino-4-(N-succinocarboxamide)-imidazole <=> Fumarate + 1-(5'-Phosphoribosyl)-5-amino-4-imidazolecarboxamide (R04559, EC 4.3.2.2). Catalysed by adenylosuccinate lyase: purB (SPYALAB49_000063).
10. 1-(5'-Phosphoribosyl)-5-amino-4-imidazolecarboxamide => 1-(5'-Phosphoribosyl)-5-formamido-4-imidazolecarboxamide. 10-Formyltetrahydrofolate + 1-(5'-Phosphoribosyl)-5-amino-4-imidazolecarboxamide <=> Tetrahydrofolate + 1-(5'-Phosphoribosyl)-5-formamido-4-imidazolecarboxamide (R04560, EC 2.1.2.3). Catalysed by phosphoribosylaminoimidazolecarboxamide formyltransferase / IMP cyclohydrolase: purH (SPYALAB49_000056).
11. 1-(5'-Phosphoribosyl)-5-formamido-4-imidazolecarboxamide <=> IMP. IMP + H2O <=> 1-(5'-Phosphoribosyl)-5-formamido-4-imidazolecarboxamide (R01127, EC 3.5.4.10). Catalysed by phosphoribosylaminoimidazolecarboxamide formyltransferase / IMP cyclohydrolase: purH.

Reaction sequence 2 (genes listed for only part of it)
1. IMP => Xanthosine 5'-phosphate. IMP + NAD+ + H2O <=> Xanthosine 5'-phosphate + NADH + H+ (R01130, EC 1.1.1.205). Catalysed by IMP dehydrogenase: guaB (SPYALAB49_001860).
2. Xanthosine 5'-phosphate => GMP. ATP + Xanthosine 5'-phosphate + Ammonia <=> AMP + Diphosphate + GMP (R01230, EC 6.3.5.2). Catalysed by GMP synthase (glutamine-hydrolysing): guaA (SPYALAB49_000909). Alternatively: ATP + Xanthosine 5'-phosphate + L-Glutamine + H2O <=> AMP + Diphosphate + GMP + L-Glutamate (R01231, EC 6.3.5.2). Catalysed by GMP synthase (glutamine-hydrolysing): guaA.
3. GMP <=> GDP. ATP + GMP <=> ADP + GDP (R00332, EC 2.7.4.8). Catalysed by guanylate kinase: gmk (SPYALAB49_001382).
4. GDP <=> GTP. Reaction R00330. No gene is listed for this step.

Reaction sequence 3 (genes listed for only part of it)
1. IMP => N6-(1,2-Dicarboxyethyl)-AMP. GTP + IMP + L-Aspartate <=> GDP + Orthophosphate + N6-(1,2-Dicarboxyethyl)-AMP (R01135, EC 6.3.4.4). Catalysed by adenylosuccinate synthase: purA (SPYALAB49_000175).
2. N6-(1,2-Dicarboxyethyl)-AMP => AMP. N6-(1,2-Dicarboxyethyl)-AMP <=> Fumarate + AMP (R01083, EC 4.3.2.2). Catalysed by adenylosuccinate lyase: purB.
3. AMP <=> ADP. ATP + AMP <=> 2 ADP (R00127, EC 2.7.4.3). Catalysed by adenylate kinase: adk (SPYALAB49_000094).
4. ADP <=> ATP. Reaction R00331. No gene is listed for this step.

Further reactions
* Inosine <=> Hypoxanthine. Inosine + Orthophosphate <=> Hypoxanthine + alpha-D-Ribose 1-phosphate (R01863, EC 2.4.2.1). Catalysed by purine-nucleoside phosphorylase: SPYALAB49_000724; purine-nucleoside phosphorylase: deoD (SPYALAB49_000726).
* Guanosine <=> Guanine. Guanosine + Orthophosphate <=> Guanine + alpha-D-Ribose 1-phosphate (R02147, EC 2.4.2.1). Catalysed by purine-nucleoside phosphorylase: SPYALAB49_000724; purine-nucleoside phosphorylase: deoD.
* D-Ribose 5-phosphate => 5-Phospho-alpha-D-ribose 1-diphosphate. ATP + D-Ribose 5-phosphate <=> AMP + 5-Phospho-alpha-D-ribose 1-diphosphate (R01049, EC 2.7.6.1). Catalysed by ribose-phosphate pyrophosphokinase: prs (SPYALAB49_000047), prs2 (SPYALAB49_000844).
* 1-(5'-Phosphoribosyl)-5-amino-4-imidazolecarboxamide <=> 5-Amino-4-imidazolecarboxyamide. 1-(5'-Phosphoribosyl)-5-amino-4-imidazolecarboxamide + Diphosphate <=> 5-Amino-4-imidazolecarboxyamide + 5-Phospho-alpha-D-ribose 1-diphosphate (R04378, EC 2.4.2.7). Catalysed by adenine phosphoribosyltransferase: apt (SPYALAB49_000757).
* Hypoxanthine => IMP. IMP + Diphosphate <=> Hypoxanthine + 5-Phospho-alpha-D-ribose 1-diphosphate (R01132, EC 2.4.2.8). Catalysed by hypoxanthine phosphoribosyltransferase: hpt (SPYALAB49_000013).
* Adenine <=> Deoxyadenosine. Deoxyadenosine + Orthophosphate <=> Adenine + 2-Deoxy-D-ribose 1-phosphate (R02557, EC 2.4.2.1). Catalysed by purine-nucleoside phosphorylase: SPYALAB49_000724; purine-nucleoside phosphorylase: deoD.
* dAMP <=> dADP. ATP + dAMP <=> ADP + dADP (R01547, EC 2.7.4.3). Catalysed by adenylate kinase: adk.
* Deoxyinosine <=> Hypoxanthine. Deoxyinosine + Orthophosphate <=> Hypoxanthine + 2-Deoxy-D-ribose 1-phosphate (R02748, EC 2.4.2.1). Catalysed by purine-nucleoside phosphorylase: SPYALAB49_000724; purine-nucleoside phosphorylase: deoD.
* AMP <=> Adenine. AMP + Diphosphate <=> Adenine + 5-Phospho-alpha-D-ribose 1-diphosphate (R00190, EC 2.4.2.7). Catalysed by adenine phosphoribosyltransferase: apt.
* Adenosine <=> Adenine. Adenosine + Orthophosphate <=> Adenine + alpha-D-Ribose 1-phosphate (R01561, EC 2.4.2.1). Catalysed by purine-nucleoside phosphorylase: SPYALAB49_000724; purine-nucleoside phosphorylase: deoD.
* Xanthine => Xanthosine 5'-phosphate. Xanthosine 5'-phosphate + Diphosphate <=> Xanthine + 5-Phospho-alpha-D-ribose 1-diphosphate (R02142, EC 2.4.2.22, 2.4.2.8). Catalysed by hypoxanthine phosphoribosyltransferase: hpt; xanthine phosphoribosyltransferase: xpt (SPYALAB49_000855).
* Xanthosine <=> Xanthine. Xanthosine + Orthophosphate <=> Xanthine + alpha-D-Ribose 1-phosphate (R02297, EC 2.4.2.1). Catalysed by purine-nucleoside phosphorylase: SPYALAB49_000724; purine-nucleoside phosphorylase: deoD.
* Carbamoyl phosphate => HCO3- + Ammonia. ATP + Ammonia + HCO3- <=> ADP + Carbamoyl phosphate + H2O (R00150, EC 2.7.2.2). Catalysed by carbamate kinase: arcC (SPYALAB49_001251).
* P1,P4-Bis(5'-adenosyl)tetraphosphate => ADP. P1,P4-Bis(5'-adenosyl)tetraphosphate + H2O <=> 2 ADP (R00125, EC 3.6.1.41). Catalysed by bis(5'-nucleosyl)-tetraphosphatase (symmetrical): SPYALAB49_000297.
* ADP => dADP. dADP + Thioredoxin disulfide + H2O <=> Thioredoxin + ADP (R02017, EC 1.17.4.1). Catalysed by ribonucleoside-diphosphate reductase alpha chain: SPYALAB49_000379, SPYALAB49_001121; ribonucleoside-diphosphate reductase beta chain: SPYALAB49_000377, SPYALAB49_001123.
* ATP => dATP. ATP + Formate <=> dATP + CO2 + H2O (R11634, EC 1.1.98.6). Catalysed by ribonucleoside-triphosphate reductase (formate): nrdD (SPYALAB49_001776).
* GMP => IMP. IMP + Ammonia + NADP+ <=> GMP + NADPH + H+ (R01134, EC 1.7.1.7). Catalysed by GMP reductase: guaC (SPYALAB49_000854).
* Guanine => GMP. GMP + Diphosphate <=> Guanine + 5-Phospho-alpha-D-ribose 1-diphosphate (R01229, EC 2.4.2.22, 2.4.2.8). Catalysed by hypoxanthine phosphoribosyltransferase: hpt; xanthine phosphoribosyltransferase: xpt.
* GDP => dGDP. dGDP + Thioredoxin disulfide + H2O <=> GDP + Thioredoxin (R02019, EC 1.17.4.1). Catalysed by ribonucleoside-diphosphate reductase alpha chain: SPYALAB49_000379, SPYALAB49_001121; ribonucleoside-diphosphate reductase beta chain: SPYALAB49_000377, SPYALAB49_001123.
* dGTP => dGMP. dGTP + H2O <=> dGMP + Diphosphate (R01855, EC 3.6.1.-). Catalysed by XTP/dITP diphosphohydrolase: rdgB (SPYALAB49_000333).
* dGMP <=> dGDP. ATP + dGMP <=> ADP + dGDP (R02090, EC 2.7.4.8). Catalysed by guanylate kinase: gmk.
* N6-Succino-2-amino-2'-deoxyadenylate => dZMP. N6-Succino-2-amino-2'-deoxyadenylate <=> dZMP + Fumarate (R12851, EC 4.3.2.2). Catalysed by adenylosuccinate lyase: purB.
* dZMP => dZDP. dZMP + ATP <=> dZDP + ADP (R12852, EC 2.7.4.8). Catalysed by guanylate kinase: gmk.
* Deoxyguanosine <=> Guanine. Deoxyguanosine + Orthophosphate <=> Guanine + 2-Deoxy-D-ribose 1-phosphate (R01969, EC 2.4.2.1). Catalysed by purine-nucleoside phosphorylase: SPYALAB49_000724; purine-nucleoside phosphorylase: deoD.
* GTP => Guanosine 3'-diphosphate 5'-triphosphate. ATP + GTP <=> AMP + Guanosine 3'-diphosphate 5'-triphosphate (R00429, EC 2.7.6.5). Catalysed by GTP diphosphokinase / guanosine-3',5'-bis(diphosphate) 3'-diphosphatase: relA (SPYALAB49_001673); GTP pyrophosphokinase: SPYALAB49_000705, SPYALAB49_000846.
* Guanosine 3',5'-bis(diphosphate) <=> GDP. Guanosine 3',5'-bis(diphosphate) + H2O <=> GDP + Diphosphate (R00336, EC 3.1.7.2). Catalysed by GTP diphosphokinase / guanosine-3',5'-bis(diphosphate) 3'-diphosphatase: relA.
* GTP => dGTP. GTP + Formate <=> dGTP + CO2 + H2O (R11633, EC 1.1.98.6). Catalysed by ribonucleoside-triphosphate reductase (formate): nrdD.
* ITP => IMP. ITP + H2O <=> IMP + Diphosphate (R00720, EC 3.6.1.66). Catalysed by XTP/dITP diphosphohydrolase: rdgB.
* ADP-ribose => D-Ribose 5-phosphate. ADP-ribose + H2O <=> AMP + D-Ribose 5-phosphate (R01054, EC 3.6.1.13, 3.6.1.-). Catalysed by ADP-ribose diphosphatase: nudF (SPYALAB49_000393).
* alpha-D-Ribose 1-phosphate <=> D-Ribose 5-phosphate (R01057, EC 5.4.2.2, 5.4.2.7). Catalysed by phosphoglucomutase: SPYALAB49_000929, pgcA (SPYALAB49_001217); phosphopentomutase: deoB (SPYALAB49_000722).
* XTP => Xanthosine 5'-phosphate. XTP + H2O <=> Xanthosine 5'-phosphate + Diphosphate (R02720, EC 3.6.1.66). Catalysed by XTP/dITP diphosphohydrolase: rdgB.
* dITP => 2'-Deoxyinosine 5'-phosphate. dITP + H2O <=> 2'-Deoxyinosine 5'-phosphate + Diphosphate (R03531, EC 3.6.1.66). Catalysed by XTP/dITP diphosphohydrolase: rdgB.

The pathway described above: Purine metabolism - Streptococcus pyogenes Alab49 (serotype M53)
KEGG pathway stz00230
Class: Metabolism > Nucleotide metabolism

Modules complete in this genome
* De novo purine biosynthesis, PRPP + glutamine => IMP (M00048)
* PRPP biosynthesis, ribose-5P => PRPP (M00005)
